One subsystem of AGORA2 Staphylococcus aureus M0633, a genome-scale metabolic model of Staphylococcus aureus M0633, version 2.01: 124 reactions and 11 genes.

1. 2-methylpropionyl-ACPmalonyl-[acyl-carrier-protein] C-acyltransferase (decarboxylating), EC 2.3.1.41
   2-methylpropionyl-ACP,isobutyryl-ACP + proton + Malonyl-[acyl-carrier protein] → 4-methyl-3-oxo-pentanoyl-ACP + acyl carrier protein + Carbon dioxide  (cytosol)
   Genes: UIQ_RS07805 and UIQ_RS07810
   MetaNetX MNXR47568

2. 4-methyl-3-oxo-pentanoyl-ACPNADP+ oxidoreductase, EC 1.1.1.100
   4-methyl-3-oxo-pentanoyl-ACP + proton + Nicotinamide adenine dinucleotide phosphate - reduced ⇌ 4-methyl-3-hydroxy-pentanoyl-ACP + Nicotinamide adenine dinucleotide phosphate  (cytosol)
   Genes: UIQ_RS09410
   MetaNetX MNXR27684

3. 3-methylbutanoyl-ACPmalonyl-[acyl-carrier-protein] C-acyltransferase (decarboxylating), EC 2.3.1.41
   3-methylbutanoyl-ACP,isovaleryl-ACP + proton + Malonyl-[acyl-carrier protein] → 5-methyl-3-oxo-hexanoyl-ACP + acyl carrier protein + Carbon dioxide  (cytosol)
   Genes: UIQ_RS07805 and UIQ_RS07810
   MetaNetX MNXR47561

4. 5-methyl-3-oxo-hexanoyl-ACPNADP+ oxidoreductase, EC 1.1.1.100
   5-methyl-3-oxo-hexanoyl-ACP + proton + Nicotinamide adenine dinucleotide phosphate - reduced ⇌ 5-methyl-3-hydroxy-hexanoyl-ACP + Nicotinamide adenine dinucleotide phosphate  (cytosol)
   Genes: UIQ_RS09410
   MetaNetX MNXR27659

5. 5-methyl-3-hydroxy-hexanoyl-ACP hydro-lyase, EC 4.2.1.59
   5-methyl-3-hydroxy-hexanoyl-ACP → 5-methyl-trans-hex-2-enoyl-ACP + Water  (cytosol)
   MetaNetX MNXR27660

6. 5-methyl-trans-hex-2-enoyl-ACPNAD+ oxidoreductase (A-specific), EC 1.3.1.9
   5-methyl-trans-hex-2-enoyl-ACP + proton + Nicotinamide adenine dinucleotide - reduced → 5-methyl-hexanoyl-ACP + Nicotinamide adenine dinucleotide  (cytosol)
   Genes: UIQ_RS07940
   MetaNetX MNXR27713

7. 5-methyl-hexanoyl-ACPmalonyl-[acyl-carrier-protein] C-acyltransferase (decarboxylating), EC 2.3.1.41
   5-methyl-hexanoyl-ACP + proton + Malonyl-[acyl-carrier protein] → 7-methyl-3-oxo-octanoyl-ACP + acyl carrier protein + Carbon dioxide  (cytosol)
   Genes: UIQ_RS07810 and UIQ_RS07805
   MetaNetX MNXR47562

8. 7-methyl-3-oxo-octanoyl-ACPNADP+ oxidoreductase, EC 1.1.1.100
   7-methyl-3-oxo-octanoyl-ACP + proton + Nicotinamide adenine dinucleotide phosphate - reduced ⇌ 7-methyl-3-hydroxy-octanoyl-ACP + Nicotinamide adenine dinucleotide phosphate  (cytosol)
   Genes: UIQ_RS09410
   MetaNetX MNXR27663

9. 7-methyl-3-hydroxy-octanoyl-ACP hydro-lyase, EC 4.2.1.59
   7-methyl-3-hydroxy-octanoyl-ACP → 7-methyl-trans-oct-2-enoyl-ACP + Water  (cytosol)
   MetaNetX MNXR27664

10. 7-methyl-trans-oct-2-enoyl-ACPNAD+ oxidoreductase (A-specific), EC 1.3.1.9
   7-methyl-trans-oct-2-enoyl-ACP + proton + Nicotinamide adenine dinucleotide - reduced → 7-methyl-octanoyl-ACP + Nicotinamide adenine dinucleotide  (cytosol)
   Genes: UIQ_RS07940
   MetaNetX MNXR27714

11. 7-methyl-octanoyl-ACPmalonyl-[acyl-carrier-protein] C-acyltransferase (decarboxylating), EC 2.3.1.41
   7-methyl-octanoyl-ACP + proton + Malonyl-[acyl-carrier protein] → 9-methyl-3-oxo-decanoyl-ACP + acyl carrier protein + Carbon dioxide  (cytosol)
   Genes: UIQ_RS07805 and UIQ_RS07810
   MetaNetX MNXR47563

12. 9-methyl-3-oxo-decanoyl-ACPNADP+ oxidoreductase, EC 1.1.1.100
   9-methyl-3-oxo-decanoyl-ACP + proton + Nicotinamide adenine dinucleotide phosphate - reduced ⇌ 9-methyl-3-hydroxy-decanoyl-ACP + Nicotinamide adenine dinucleotide phosphate  (cytosol)
   Genes: UIQ_RS09410
   MetaNetX MNXR27667

13. 9-methyl-3-hydroxy-decanoyl-ACP hydro-lyase, EC 4.2.1.59
   9-methyl-3-hydroxy-decanoyl-ACP → 9-methyl-trans-dec-2-enoyl-ACP + Water  (cytosol)
   MetaNetX MNXR27668

14. 9-methyl-trans-dec-2-enoyl-ACPNAD+ oxidoreductase (A-specific), EC 1.3.1.9
   9-methyl-trans-dec-2-enoyl-ACP + proton + Nicotinamide adenine dinucleotide - reduced → 9-methyl-decanoyl-ACP + Nicotinamide adenine dinucleotide  (cytosol)
   Genes: UIQ_RS07940
   MetaNetX MNXR27715

15. 9-methyl-decanoyl-ACPmalonyl-[acyl-carrier-protein] C-acyltransferase (decarboxylating), EC 2.3.1.41
   9-methyl-decanoyl-ACP + proton + Malonyl-[acyl-carrier protein] → 11-methyl-3-oxo-dodecanoyl-ACP + acyl carrier protein + Carbon dioxide  (cytosol)
   Genes: UIQ_RS07810 and UIQ_RS07805
   MetaNetX MNXR47564

16. 11-methyl-3-oxo-dodecanoyl-ACPNADP+ oxidoreductase, EC 1.1.1.100
   11-methyl-3-oxo-dodecanoyl-ACP + proton + Nicotinamide adenine dinucleotide phosphate - reduced ⇌ 11-methyl-3-hydroxy-dodecanoyl-ACP + Nicotinamide adenine dinucleotide phosphate  (cytosol)
   Genes: UIQ_RS09410
   MetaNetX MNXR27671

17. 11-methyl-3-hydroxy-dodecanoyl-ACP hydro-lyase, EC 4.2.1.59
   11-methyl-3-hydroxy-dodecanoyl-ACP → 11-methyl-trans-dodec-2-enoyl-ACP + Water  (cytosol)
   MetaNetX MNXR27672

18. 11-methyl-trans-dodec-2-enoyl-ACPNAD+ oxidoreductase (A-specific), EC 1.3.1.9
   11-methyl-trans-dodec-2-enoyl-ACP + proton + Nicotinamide adenine dinucleotide - reduced → 11-methyl-dodecanoyl-ACP + Nicotinamide adenine dinucleotide  (cytosol)
   Genes: UIQ_RS07940
   MetaNetX MNXR27716

19. 11-methyl-dodecanoyl-ACPmalonyl-[acyl-carrier-protein] C-acyltransferase (decarboxylating), EC 2.3.1.41
   11-methyl-dodecanoyl-ACP + proton + Malonyl-[acyl-carrier protein] → 13-methyl-3-oxo-tetra-decanoyl-ACP + acyl carrier protein + Carbon dioxide  (cytosol)
   Genes: UIQ_RS07810 and UIQ_RS07805
   MetaNetX MNXR47565

20. 13-methyl-3-oxo-tetra-decanoyl-ACPNADP+ oxidoreductase, EC 1.1.1.100
   13-methyl-3-oxo-tetra-decanoyl-ACP + proton + Nicotinamide adenine dinucleotide phosphate - reduced ⇌ 13-methyl-3-hydroxy-tetra-decanoyl-ACP + Nicotinamide adenine dinucleotide phosphate  (cytosol)
   Genes: UIQ_RS09410
   MetaNetX MNXR27675

21. 13-methyl-3-hydroxy-tetra-decanoyl-ACP hydro-lyase, EC 4.2.1.59
   13-methyl-3-hydroxy-tetra-decanoyl-ACP → 13-methyl-trans-tetra-dec-2-enoyl-ACP + Water  (cytosol)
   MetaNetX MNXR27676

22. 13-methyl-trans-tetra-dec-2-enoyl-ACPNAD+ oxidoreductase (A-specific), EC 1.3.1.9
   13-methyl-trans-tetra-dec-2-enoyl-ACP + proton + Nicotinamide adenine dinucleotide - reduced → 13-methyl-tetra-decanoyl-ACP + Nicotinamide adenine dinucleotide  (cytosol)
   Genes: UIQ_RS07940
   MetaNetX MNXR27717

23. 13-methyl-tetra-decanoyl-ACPmalonyl-[acyl-carrier-protein] C-acyltransferase (decarboxylating), EC 2.3.1.41
   13-methyl-tetra-decanoyl-ACP + proton + Malonyl-[acyl-carrier protein] → 15-methyl-3-oxo-hexa-decanoyl-ACP + acyl carrier protein + Carbon dioxide  (cytosol)
   Genes: UIQ_RS07810 and UIQ_RS07805
   MetaNetX MNXR47566

24. 15-methyl-3-oxo-hexa-decanoyl-ACPNADP+ oxidoreductase, EC 1.1.1.100
   15-methyl-3-oxo-hexa-decanoyl-ACP + proton + Nicotinamide adenine dinucleotide phosphate - reduced ⇌ 15-methyl-3-hydroxy-hexa-decanoyl-ACP + Nicotinamide adenine dinucleotide phosphate  (cytosol)
   Genes: UIQ_RS09410
   MetaNetX MNXR27679

25. 15-methyl-3-hydroxy-hexa-decanoyl-ACP hydro-lyase, EC 4.2.1.59
   15-methyl-3-hydroxy-hexa-decanoyl-ACP → 15-methyl-trans-hexa-dec-2-enoyl-ACP + Water  (cytosol)
   MetaNetX MNXR27680

26. 15-methyl-trans-hexa-dec-2-enoyl-ACPNAD+ oxidoreductase (A-specific), EC 1.3.1.9
   15-methyl-trans-hexa-dec-2-enoyl-ACP + proton + Nicotinamide adenine dinucleotide - reduced → 15-methyl-hexa-decanoyl-ACP + Nicotinamide adenine dinucleotide  (cytosol)
   Genes: UIQ_RS07940
   MetaNetX MNXR27718

27. 4-methyl-3-oxo-hexanoyl-ACPmalonyl-[acyl-carrier-protein] C-acyltransferase (decarboxylating), EC 2.3.1.41
   2-methylbutanoyl-ACP,2-methylbutyryl-ACP + proton + Malonyl-[acyl-carrier protein] → 4-methyl-3-oxo-hexanoyl-ACP + acyl carrier protein + Carbon dioxide  (cytosol)
   Genes: UIQ_RS07805 and UIQ_RS07810
   MetaNetX MNXR47554

28. 4-methyl-3-oxo-hexanoyl-ACPNADP+ oxidoreductase, EC 1.1.1.100
   4-methyl-3-oxo-hexanoyl-ACP + proton + Nicotinamide adenine dinucleotide phosphate - reduced ⇌ 4-methyl-3-hydroxy-hexanoyl-ACP + Nicotinamide adenine dinucleotide phosphate  (cytosol)
   Genes: UIQ_RS09410
   MetaNetX MNXR27634

29. 4-methyl-3-hydroxy-hexanoyl-ACP hydro-lyase, EC 4.2.1.59
   4-methyl-3-hydroxy-hexanoyl-ACP → 4-methyl-trans-hex-2-enoyl-ACP + Water  (cytosol)
   MetaNetX MNXR27635

30. 4-methyl-trans-hex-2-enoyl-ACPNAD+ oxidoreductase (A-specific), EC 1.3.1.9
   4-methyl-trans-hex-2-enoyl-ACP + proton + Nicotinamide adenine dinucleotide - reduced → 4-methyl-hexanoyl-ACP + Nicotinamide adenine dinucleotide  (cytosol)
   Genes: UIQ_RS07940
   MetaNetX MNXR27707

31. 4-methyl-hexanoyl-ACPmalonyl-[acyl-carrier-protein] C-acyltransferase (decarboxylating), EC 2.3.1.41
   4-methyl-hexanoyl-ACP + proton + Malonyl-[acyl-carrier protein] → 6-methyl-3-oxo-octanoyl-ACP + acyl carrier protein + Carbon dioxide  (cytosol)
   Genes: UIQ_RS07805 and UIQ_RS07810
   MetaNetX MNXR47555

32. 6-methyl-3-oxo-octanoyl-ACPNADP+ oxidoreductase, EC 1.1.1.100
   6-methyl-3-oxo-octanoyl-ACP + proton + Nicotinamide adenine dinucleotide phosphate - reduced ⇌ 6-methyl-3-hydroxy-octanoyl-ACP + Nicotinamide adenine dinucleotide phosphate  (cytosol)
   Genes: UIQ_RS09410
   MetaNetX MNXR27638

33. 6-methyl-3-hydroxy-octanoyl-ACP hydro-lyase, EC 4.2.1.59
   6-methyl-3-hydroxy-octanoyl-ACP → 6-methyl-trans-oct-2-enoyl-ACP + Water  (cytosol)
   MetaNetX MNXR27639

34. 6-methyl-trans-oct-2-enoyl-ACPNAD+ oxidoreductase (A-specific), EC 1.3.1.9
   6-methyl-trans-oct-2-enoyl-ACP + proton + Nicotinamide adenine dinucleotide - reduced → 6-methyl-octanoyl-ACP + Nicotinamide adenine dinucleotide  (cytosol)
   Genes: UIQ_RS07940
   MetaNetX MNXR27708

35. 6-methyl-octanoyl-ACPmalonyl-[acyl-carrier-protein] C-acyltransferase (decarboxylating), EC 2.3.1.41
   6-methyl-octanoyl-ACP + proton + Malonyl-[acyl-carrier protein] → 8-methyl-3-oxo-decanoyl-ACP + acyl carrier protein + Carbon dioxide  (cytosol)
   Genes: UIQ_RS07810 and UIQ_RS07805
   MetaNetX MNXR47556

36. 8-methyl-3-oxo-decanoyl-ACPNADP+ oxidoreductase, EC 1.1.1.100
   8-methyl-3-oxo-decanoyl-ACP + proton + Nicotinamide adenine dinucleotide phosphate - reduced ⇌ 8-methyl-3-hydroxy-decanoyl-ACP + Nicotinamide adenine dinucleotide phosphate  (cytosol)
   Genes: UIQ_RS09410
   MetaNetX MNXR27642

37. 8-methyl-3-hydroxy-decanoyl-ACP hydro-lyase, EC 4.2.1.59
   8-methyl-3-hydroxy-decanoyl-ACP → 8-methyl-trans-dec-2-enoyl-ACP + Water  (cytosol)
   MetaNetX MNXR27643

38. 8-methyl-trans-dec-2-enoyl-ACPNAD+ oxidoreductase (A-specific), EC 1.3.1.9
   8-methyl-trans-dec-2-enoyl-ACP + proton + Nicotinamide adenine dinucleotide - reduced → 8-methyl-decanoyl-ACP + Nicotinamide adenine dinucleotide  (cytosol)
   Genes: UIQ_RS07940
   MetaNetX MNXR27709

39. 8-methyl-decanoyl-ACPmalonyl-[acyl-carrier-protein] C-acyltransferase (decarboxylating), EC 2.3.1.41
   8-methyl-decanoyl-ACP + proton + Malonyl-[acyl-carrier protein] → 10-methyl-3-oxo-dodecanoyl-ACP + acyl carrier protein + Carbon dioxide  (cytosol)
   Genes: UIQ_RS07810 and UIQ_RS07805
   MetaNetX MNXR47557

40. 10-methyl-3-oxo-dodecanoyl-ACPNADP+ oxidoreductase, EC 1.1.1.100
   10-methyl-3-oxo-dodecanoyl-ACP + proton + Nicotinamide adenine dinucleotide phosphate - reduced ⇌ 10-methyl-3-hydroxy-dodecanoyl-ACP + Nicotinamide adenine dinucleotide phosphate  (cytosol)
   Genes: UIQ_RS09410
   MetaNetX MNXR27646

41. 10-methyl-3-hydroxy-dodecanoyl-ACP hydro-lyase, EC 4.2.1.59
   10-methyl-3-hydroxy-dodecanoyl-ACP → 10-methyl-trans-dodec-2-enoyl-ACP + Water  (cytosol)
   MetaNetX MNXR27647

42. 10-methyl-trans-dodec-2-enoyl-ACPNAD+ oxidoreductase (A-specific), EC 1.3.1.9
   10-methyl-trans-dodec-2-enoyl-ACP + proton + Nicotinamide adenine dinucleotide - reduced → 10-methyl-dodecanoyl-ACP + Nicotinamide adenine dinucleotide  (cytosol)
   Genes: UIQ_RS07940
   MetaNetX MNXR27710

43. 10-methyl-dodecanoyl-ACPmalonyl-[acyl-carrier-protein] C-acyltransferase (decarboxylating), EC 2.3.1.41
   10-methyl-dodecanoyl-ACP + proton + Malonyl-[acyl-carrier protein] → 12-methyl-3-oxo-tetra-decanoyl-ACP + acyl carrier protein + Carbon dioxide  (cytosol)
   Genes: UIQ_RS07810 and UIQ_RS07805
   MetaNetX MNXR47558

44. 12-methyl-3-oxo-tetra-decanoyl-ACPNADP+ oxidoreductase, EC 1.1.1.100
   12-methyl-3-oxo-tetra-decanoyl-ACP + proton + Nicotinamide adenine dinucleotide phosphate - reduced ⇌ 12-methyl-3-hydroxy-tetra-decanoyl-ACP + Nicotinamide adenine dinucleotide phosphate  (cytosol)
   Genes: UIQ_RS09410
   MetaNetX MNXR27650

45. 12-methyl-3-hydroxy-tetra-decanoyl-ACP hydro-lyase, EC 4.2.1.59
   12-methyl-3-hydroxy-tetra-decanoyl-ACP → 12-methyl-trans-tetra-dec-2-enoyl-ACP + Water  (cytosol)
   MetaNetX MNXR27651

46. 12-methyl-trans-tetra-dec-2-enoyl-ACPNAD+ oxidoreductase (A-specific), EC 1.3.1.9
   12-methyl-trans-tetra-dec-2-enoyl-ACP + proton + Nicotinamide adenine dinucleotide - reduced → 12-methyl-tetra-decanoyl-ACP + Nicotinamide adenine dinucleotide  (cytosol)
   Genes: UIQ_RS07940
   MetaNetX MNXR27711

47. 12-methyl-tetra-decanoyl-ACPmalonyl-[acyl-carrier-protein] C-acyltransferase (decarboxylating), EC 2.3.1.41
   12-methyl-tetra-decanoyl-ACP + proton + Malonyl-[acyl-carrier protein] → 14-methyl-3-oxo-hexa-decanoyl-ACP + acyl carrier protein + Carbon dioxide  (cytosol)
   Genes: UIQ_RS07810 and UIQ_RS07805
   MetaNetX MNXR47559

48. 14-methyl-3-oxo-hexa-decanoyl-ACPNADP+ oxidoreductase, EC 1.1.1.100
   14-methyl-3-oxo-hexa-decanoyl-ACP + proton + Nicotinamide adenine dinucleotide phosphate - reduced ⇌ 14-methyl-3-hydroxy-hexa-decanoyl-ACP + Nicotinamide adenine dinucleotide phosphate  (cytosol)
   Genes: UIQ_RS09410
   MetaNetX MNXR27654

49. 14-methyl-3-hydroxy-hexa-decanoyl-ACP hydro-lyase, EC 4.2.1.59
   14-methyl-3-hydroxy-hexa-decanoyl-ACP → 14-methyl-trans-hexa-dec-2-enoyl-ACP + Water  (cytosol)
   MetaNetX MNXR27655

50. 14-methyl-trans-hexa-dec-2-enoyl-ACPNAD+ oxidoreductase (A-specific), EC 1.3.1.9
   14-methyl-trans-hexa-dec-2-enoyl-ACP + proton + Nicotinamide adenine dinucleotide - reduced → 14-methyl-hexa-decanoyl-ACP + Nicotinamide adenine dinucleotide  (cytosol)
   Genes: UIQ_RS07940
   MetaNetX MNXR27712

51. acyl-CoA dehydrogenase (octanoyl-CoA), reversed, EC 1.3.8.7, 1.3.8.8
   proton + Nicotinamide adenine dinucleotide - reduced + trans-Oct-2-enoyl-CoA → Nicotinamide adenine dinucleotide + Octanoyl-CoA (n-C8:0CoA)  (cytosol)
   Genes: UIQ_RS03860 or UIQ_RS15635
   MetaNetX MNXR415

52. acyl-CoA dehydrogenase (decanoyl-CoA), reversed, EC 1.3.8.7, 1.3.8.8
   trans-Dec-2-enoyl-CoA + proton + Nicotinamide adenine dinucleotide - reduced → Decanoyl-CoA (n-C10:0CoA) + Nicotinamide adenine dinucleotide  (cytosol)
   Genes: UIQ_RS15635 or UIQ_RS03860
   MetaNetX MNXR417

53. acyl-CoA dehydrogenase (dodecanoyl-CoA), reversed, EC 1.3.8.7, 1.3.8.8
   trans-Dodec-2-enoyl-CoA + proton + Nicotinamide adenine dinucleotide - reduced → Dodecanoyl-CoA (n-C12:0CoA) + Nicotinamide adenine dinucleotide  (cytosol)
   Genes: UIQ_RS15635 or UIQ_RS03860
   MetaNetX MNXR419

54. acyl-CoA dehydrogenase (tetradecanoyl-CoA), reversed, EC 1.3.8.7, 1.3.8.8
   proton + Nicotinamide adenine dinucleotide - reduced + trans-Tetradec-2-enoyl-CoA → Nicotinamide adenine dinucleotide + Tetradecanoyl-CoA (n-C14:0CoA)  (cytosol)
   Genes: UIQ_RS03860 or UIQ_RS15635
   MetaNetX MNXR421

55. acyl-CoA dehydrogenase (hexadecanoyl-CoA), irreversible, EC 1.3.8.7, 1.3.8.8
   proton + trans-Hexadec-2-enoyl-CoA + Nicotinamide adenine dinucleotide - reduced → Nicotinamide adenine dinucleotide + Palmitoyl-CoA (n-C16:0CoA)  (cytosol)
   Genes: UIQ_RS15635 or UIQ_RS03860
   MetaNetX MNXR423

56. 10-methyl-trans-undec-2-enoyl-ACPNAD+ oxidoreductase (A-specific), EC 1.3.1.9
   10-methyl-trans-undec-2-enoyl-ACP + proton + Nicotinamide adenine dinucleotide - reduced → 10-methyl-undecanoyl-ACP + Nicotinamide adenine dinucleotide  (cytosol)
   Genes: UIQ_RS07940
   MetaNetX MNXR27722

57. 10-methyl-undecanoyl-ACPmalonyl-[acyl-carrier-protein] C-acyltransferase (decarboxylating), EC 2.3.1.41
   10-methyl-undecanoyl-ACP + proton + Malonyl-[acyl-carrier protein] → 12-methyl-3-oxo-tridecanoyl-ACP + acyl carrier protein + Carbon dioxide  (cytosol)
   Genes: UIQ_RS07810 and UIQ_RS07805
   MetaNetX MNXR47572

58. 12-methyl-3-oxo-tridecanoyl-ACPNADP+ oxidoreductase, EC 1.1.1.100
   12-methyl-3-oxo-tridecanoyl-ACP + proton + Nicotinamide adenine dinucleotide phosphate - reduced ⇌ 12-methyl-3-hydroxy-tridecanoyl-ACP + Nicotinamide adenine dinucleotide phosphate  (cytosol)
   Genes: UIQ_RS09410
   MetaNetX MNXR27700

59. 12-methyl-trans-tridec-2-enoyl-ACPNAD+ oxidoreductase (A-specific), EC 1.3.1.9
   12-methyl-trans-tridec-2-enoyl-ACP + proton + Nicotinamide adenine dinucleotide - reduced → 12-methyl-tridecanoyl-ACP + Nicotinamide adenine dinucleotide  (cytosol)
   Genes: UIQ_RS07940
   MetaNetX MNXR27723

60. 12-methyl-tridecanoyl-ACPmalonyl-[acyl-carrier-protein] C-acyltransferase (decarboxylating), EC 2.3.1.41
   12-methyl-tridecanoyl-ACP + proton + Malonyl-[acyl-carrier protein] → 14-methyl-3-oxo-pentadecanoyl-ACP + acyl carrier protein + Carbon dioxide  (cytosol)
   Genes: UIQ_RS07810 and UIQ_RS07805
   MetaNetX MNXR47573

61. 14-methyl-3-oxo-pentadecanoyl-ACPNADP+ oxidoreductase, EC 1.1.1.100
   14-methyl-3-oxo-pentadecanoyl-ACP + proton + Nicotinamide adenine dinucleotide phosphate - reduced ⇌ 14-methyl-3-hydroxy-pentadecanoyl-ACP + Nicotinamide adenine dinucleotide phosphate  (cytosol)
   Genes: UIQ_RS09410
   MetaNetX MNXR27704

62. 14-methyl-trans-pentadec-2-enoyl-ACPNAD+ oxidoreductase (A-specific), EC 1.3.1.9
   14-methyl-trans-pentadec-2-enoyl-ACP + proton + Nicotinamide adenine dinucleotide - reduced → 14-methyl-pentadecanoyl-ACP + Nicotinamide adenine dinucleotide  (cytosol)
   Genes: UIQ_RS07940
   MetaNetX MNXR27724

63. 4-methyl-trans-pent-2-enoyl-ACPNAD+ oxidoreductase (A-specific), EC 1.3.1.9
   4-methyl-trans-pent-2-enoyl-ACP + proton + Nicotinamide adenine dinucleotide - reduced → 4-methyl-pentanoyl-ACP + Nicotinamide adenine dinucleotide  (cytosol)
   Genes: UIQ_RS07940
   MetaNetX MNXR27719

64. 4-methyl-pentanoyl-ACPmalonyl-[acyl-carrier-protein] C-acyltransferase (decarboxylating), EC 2.3.1.41
   4-methyl-pentanoyl-ACP + proton + Malonyl-[acyl-carrier protein] → 6-methyl-3-oxo-heptanoyl-ACP + acyl carrier protein + Carbon dioxide  (cytosol)
   Genes: UIQ_RS07805 and UIQ_RS07810
   MetaNetX MNXR47569

65. 6-methyl-3-oxo-heptanoyl-ACPNADP+ oxidoreductase, EC 1.1.1.100
   6-methyl-3-oxo-heptanoyl-ACP + proton + Nicotinamide adenine dinucleotide phosphate - reduced ⇌ 6-methyl-3-hydroxy-heptanoyl-ACP + Nicotinamide adenine dinucleotide phosphate  (cytosol)
   Genes: UIQ_RS09410
   MetaNetX MNXR27688

66. 6-methyl-trans-hept-2-enoyl-ACPNAD+ oxidoreductase (A-specific), EC 1.3.1.9
   6-methyl-trans-hept-2-enoyl-ACP + proton + Nicotinamide adenine dinucleotide - reduced → 6-methyl-heptanoyl-ACP + Nicotinamide adenine dinucleotide  (cytosol)
   Genes: UIQ_RS07940
   MetaNetX MNXR27720

67. 6-methyl-heptanoyl-ACPmalonyl-[acyl-carrier-protein] C-acyltransferase (decarboxylating), EC 2.3.1.41
   6-methyl-heptanoyl-ACP + proton + Malonyl-[acyl-carrier protein] → 8-methyl-3-oxo-nonanoyl-ACP + acyl carrier protein + Carbon dioxide  (cytosol)
   Genes: UIQ_RS07810 and UIQ_RS07805
   MetaNetX MNXR47570

68. 8-methyl-3-oxo-nonanoyl-ACPNADP+ oxidoreductase, EC 1.1.1.100
   8-methyl-3-oxo-nonanoyl-ACP + proton + Nicotinamide adenine dinucleotide phosphate - reduced ⇌ 8-methyl-3-hydroxy-nonanoyl-ACP + Nicotinamide adenine dinucleotide phosphate  (cytosol)
   Genes: UIQ_RS09410
   MetaNetX MNXR27692

69. 8-methyl-trans-non-2-enoyl-ACPNAD+ oxidoreductase (A-specific), EC 1.3.1.9
   8-methyl-trans-non-2-enoyl-ACP + proton + Nicotinamide adenine dinucleotide - reduced → 8-methyl-nonanoyl-ACP + Nicotinamide adenine dinucleotide  (cytosol)
   Genes: UIQ_RS07940
   MetaNetX MNXR27721

70. 8-methyl-nonanoyl-ACPmalonyl-[acyl-carrier-protein] C-acyltransferase (decarboxylating), EC 2.3.1.41
   8-methyl-nonanoyl-ACP + proton + Malonyl-[acyl-carrier protein] → 10-methyl-3-oxo-undecanoyl-ACP + acyl carrier protein + Carbon dioxide  (cytosol)
   Genes: UIQ_RS07805 and UIQ_RS07810
   MetaNetX MNXR47571

71. 10-methyl-3-oxo-undecanoyl-ACPNADP+ oxidoreductase, EC 1.1.1.100
   10-methyl-3-oxo-undecanoyl-ACP + proton + Nicotinamide adenine dinucleotide phosphate - reduced ⇌ 10-methyl-3-hydroxy-undecanoyl-ACP + Nicotinamide adenine dinucleotide phosphate  (cytosol)
   Genes: UIQ_RS09410
   MetaNetX MNXR27696

72. 2-Methylprop-2-enoyl-CoA (2-Methylbut-2-enoyl-CoA), EC 4.2.1.17
   2-methylcrotonoyl-CoA(4-) + Water ⇌ (2S,3S)-3-hydroxy-2-methylbutanoyl-CoA(4-)  (cytosol)
   Genes: UIQ_RS04125
   MetaNetX MNXR1873

73. 3-hydroxyacyl-CoA dehydrogenase (2-Methylacetoacetyl-CoA), EC 1.1.1.35
   (2S,3S)-3-hydroxy-2-methylbutanoyl-CoA(4-) + Nicotinamide adenine dinucleotide ⇌ 2-methylacetoacetyl-CoA(4-) + proton + Nicotinamide adenine dinucleotide - reduced  (cytosol)
   Genes: (UIQ_RS15965 or UIQ_RS04125) and UIQ_RS04125
   MetaNetX MNXR2909

74. Fatty-Acid- Coenzyme A Ligase (Tetradecanoate), EC 6.2.1.3
   ATP + Coenzyme A + tetradecanoate (n-C14:0) → AMP + Diphosphate + Tetradecanoyl-CoA (n-C14:0CoA)  (cytosol)
   Genes: UIQ_RS04135 or UIQ_RS05960 or UIQ_RS03880

75. C160 Fatty Acid Activation, EC 6.2.1.3
   ATP + Coenzyme A + Hexadecanoate (n-C16:0) → AMP + Palmitoyl-CoA (n-C16:0CoA) + Diphosphate  (cytosol)
   Genes: UIQ_RS03880 or UIQ_RS05960 or UIQ_RS04135

76. Fatty-Acid- Coenzyme A Ligase (Hexadecenoate)
   ATP + Coenzyme A + Hexadecenoate (n-C16:1) ⇌ AMP + Hexadecenoyl-CoA (n-C16:1CoA) + Diphosphate  (cytosol)
   Genes: UIQ_RS04135 or UIQ_RS05960 or UIQ_RS03880
   MetaNetX MNXR99156

77. C180 Fatty Acid Activation, EC 6.2.1.3
   ATP + Coenzyme A + octadecanoate (n-C18:0) → AMP + Diphosphate + Stearoyl-CoA (n-C18:0CoA)  (cytosol)
   Genes: UIQ_RS05960 or UIQ_RS03880 or UIQ_RS04135

78. C181 Fatty Acid Activation, EC 6.2.1.3
   ATP + Coenzyme A + octadecenoate (n-C18:1) → AMP + Octadecenoyl-CoA (n-C18:1CoA) + Diphosphate  (cytosol)
   Genes: UIQ_RS03880 or UIQ_RS05960 or UIQ_RS04135

79. fatty-acid--CoA ligase (ANTEISO15), EC 6.2.1.3
   ATP + Coenzyme A + Fatty acid (Anteiso-C15:0) ⇌ fa4coa,Anteiso-C15:0 CoA Anteisopentadecanoyl-CoA + AMP + Diphosphate  (cytosol)
   Genes: UIQ_RS03880 or UIQ_RS05960 or UIQ_RS04135
   MetaNetX MNXR27602

80. fatty-acid--CoA ligase (ANTEISO17), EC 6.2.1.3
   ATP + Coenzyme A + Fatty acid (Anteiso-C17:0) ⇌ fa12coa,Anteiso-C17:0 CoA Anteisoheptadecanoyl-CoA + AMP + Diphosphate  (cytosol)
   Genes: UIQ_RS03880 or UIQ_RS05960 or UIQ_RS04135
   MetaNetX MNXR27605

81. fatty-acid--CoA ligase (ISO14), EC 6.2.1.3
   ATP + Coenzyme A + Fatty acid (Iso-C14:0) ⇌ AMP + fa1coa,Iso-C14:0 CoA Isotetradecanoyl-CoA + Diphosphate  (cytosol)
   Genes: UIQ_RS05960 or UIQ_RS03880 or UIQ_RS04135
   MetaNetX MNXR27601

82. fatty-acid--CoA ligase (ISO15), EC 6.2.1.3
   ATP + Coenzyme A + Fatty acid (Iso-C15:0) ⇌ AMP + fa3coa,Iso-C15:0 CoA Isopentadecanoyl-CoA + Diphosphate  (cytosol)
   Genes: UIQ_RS05960 or UIQ_RS03880 or UIQ_RS04135
   MetaNetX MNXR27603

83. fatty-acid--CoA ligase (ISO16), EC 6.2.1.3
   ATP + Coenzyme A + Fatty acid (iso-C16:0) ⇌ AMP + fa6coa,Iso-C16:0 CoA Isohexadecanoyl-CoA + Diphosphate  (cytosol)
   Genes: UIQ_RS05960 or UIQ_RS03880 or UIQ_RS04135
   MetaNetX MNXR27604

84. fatty-acid--CoA ligase (ISO17), EC 6.2.1.3
   ATP + Coenzyme A + Fatty acid (Iso-C17:0) ⇌ AMP + fa11coa, Iso-C17:0 CoA Isoheptadecanoyl-CoA + Diphosphate  (cytosol)
   Genes: UIQ_RS05960 or UIQ_RS03880 or UIQ_RS04135
   MetaNetX MNXR27606

85. 3-hydroxyacyl-CoA dehydrogenase (acetoacetyl-CoA), EC 1.1.1.35
   Acetoacetyl-CoA + proton + Nicotinamide adenine dinucleotide - reduced ⇌ (S)-3-hydroxybutanoyl-CoA(4-) + Nicotinamide adenine dinucleotide  (cytosol)
   Genes: UIQ_RS04125 and (UIQ_RS15965 or UIQ_RS04125)
   MetaNetX MNXR2899

86. 3-hydroxyacyl-CoA dehydrogenase (3-oxohexanoyl-CoA), EC 1.1.1.35
   3-Oxohexanoyl-CoA + proton + Nicotinamide adenine dinucleotide - reduced ⇌ (S)-3-Hydroxyhexanoyl-CoA + Nicotinamide adenine dinucleotide  (cytosol)
   Genes: UIQ_RS04125 and (UIQ_RS15965 or UIQ_RS04125)
   MetaNetX MNXR2901

87. 3-hydroxyacyl-CoA dehydrogenase (3-oxooctanoyl-CoA), EC 1.1.1.35
   3-Oxooctanoyl-CoA + proton + Nicotinamide adenine dinucleotide - reduced ⇌ (S)-3-Hydroxyoctanoyl-CoA + Nicotinamide adenine dinucleotide  (cytosol)
   Genes: UIQ_RS04125 and (UIQ_RS04125 or UIQ_RS15965)
   MetaNetX MNXR2902

88. 3-hydroxyacyl-CoA dehydrogenase (3-oxodecanoyl-CoA), EC 1.1.1.35
   3-Oxodecanoyl-CoA + proton + Nicotinamide adenine dinucleotide - reduced ⇌ (S)-3-Hydroxydecanoyl-CoA + Nicotinamide adenine dinucleotide  (cytosol)
   Genes: UIQ_RS04125 and (UIQ_RS04125 or UIQ_RS15965)
   MetaNetX MNXR2903

89. 3-hydroxyacyl-CoA dehydrogenase (3-oxododecanoyl-CoA), EC 1.1.1.35
   3-Oxododecanoyl-CoA + proton + Nicotinamide adenine dinucleotide - reduced ⇌ (S)-3-Hydroxydodecanoyl-CoA + Nicotinamide adenine dinucleotide  (cytosol)
   Genes: UIQ_RS04125 and (UIQ_RS15965 or UIQ_RS04125)
   MetaNetX MNXR2904

90. 3-hydroxyacyl-CoA dehydrogenase (3-oxotetradecanoyl-CoA), EC 1.1.1.35
   3-Oxotetradecanoyl-CoA + proton + Nicotinamide adenine dinucleotide - reduced ⇌ (S)-3-Hydroxytetradecanoyl-CoA + Nicotinamide adenine dinucleotide  (cytosol)
   Genes: UIQ_RS04125 and (UIQ_RS15965 or UIQ_RS04125)
   MetaNetX MNXR2905

91. 3-hydroxyacyl-CoA dehydrogenase (3-oxohexadecanoyl-CoA), EC 1.1.1.35
   3-oxopalmitoyl-CoA(4-) + proton + Nicotinamide adenine dinucleotide - reduced ⇌ (S)-3-Hydroxyhexadecanoyl-CoA + Nicotinamide adenine dinucleotide  (cytosol)
   Genes: (UIQ_RS04125 or UIQ_RS15965) and UIQ_RS04125
   MetaNetX MNXR2906

92. 3-hydroxyadipyl-CoA dehydrogenase (NADH), EC 1.1.1.35
   (3S)-3-Hydroxyadipyl-CoA + Nicotinamide adenine dinucleotide → proton + Nicotinamide adenine dinucleotide - reduced + 3-Oxoadipyl-CoA  (cytosol)
   Genes: (UIQ_RS04125 or UIQ_RS15965) and UIQ_RS04125
   MetaNetX MNXR60328

93. beta-ketoacyl-ACP synthase, EC 2.3.1.41
   Acetyl-ACP + proton + Malonyl-[acyl-carrier protein] → acyl carrier protein + Acetoacetyl-ACP + Carbon dioxide  (cytosol)
   Genes: UIQ_RS07805 and UIQ_RS07810
   MetaNetX MNXR83172

94. 3-oxoacyl-[acyl-carrier-protein] reductase (n-C4:0), EC 1.1.1.100
   Acetoacetyl-ACP + proton + Nicotinamide adenine dinucleotide phosphate - reduced ⇌ (3R)-3-Hydroxyacyl-[acyl-carrier protein] + Nicotinamide adenine dinucleotide phosphate  (cytosol)
   Genes: UIQ_RS09410
   MetaNetX MNXR74285

95. 3-hydroxyacyl-[acyl-carrier-protein] dehydratase (n-C4:0), EC 4.2.1.59
   (3R)-3-Hydroxyacyl-[acyl-carrier protein] → But-2-enoyl-[acyl-carrier protein] + Water  (cytosol)
   MetaNetX MNXR71008

96. enoyl-[acyl-carrier-protein] reductase (NADH) (n-C4:0), EC 1.3.1.9
   But-2-enoyl-[acyl-carrier protein] + proton + Nicotinamide adenine dinucleotide - reduced → Butyryl-ACP (n-C4:0ACP) + Nicotinamide adenine dinucleotide  (cytosol)
   Genes: UIQ_RS07940

97. 3-oxoacyl-[acyl-carrier-protein] synthase (n-C6:0), EC 2.3.1.41
   Butyryl-ACP (n-C4:0ACP) + proton + Malonyl-[acyl-carrier protein] → 3-Oxohexanoyl-[acyl-carrier protein] + acyl carrier protein + Carbon dioxide  (cytosol)
   Genes: UIQ_RS07810 and UIQ_RS07805
   MetaNetX MNXR81385

98. 3-oxoacyl-[acyl-carrier-protein] reductase (n-C6:0), EC 1.1.1.100
   3-Oxohexanoyl-[acyl-carrier protein] + proton + Nicotinamide adenine dinucleotide phosphate - reduced ⇌ (R)-3-Hydroxyhexanoyl-[acyl-carrier protein] + Nicotinamide adenine dinucleotide phosphate  (cytosol)
   Genes: UIQ_RS09410
   MetaNetX MNXR68190

99. 3-hydroxyacyl-[acyl-carrier-protein] dehydratase (n-C6:0), EC 4.2.1.59
   (R)-3-Hydroxyhexanoyl-[acyl-carrier protein] → Water + trans-Hex-2-enoyl-[acyl-carrier protein]  (cytosol)
   MetaNetX MNXR68177

100. enoyl-[acyl-carrier-protein] reductase (NADH) (n-C6:0), EC 1.3.1.9
   proton + Nicotinamide adenine dinucleotide - reduced + trans-Hex-2-enoyl-[acyl-carrier protein] → Hexanoyl-ACP (n-C6:0ACP) + Nicotinamide adenine dinucleotide  (cytosol)
   Genes: UIQ_RS07940
   MetaNetX MNXR68780

101. 3-oxoacyl-[acyl-carrier-protein] synthase (n-C8:0), EC 2.3.1.41
   proton + Hexanoyl-ACP (n-C6:0ACP) + Malonyl-[acyl-carrier protein] → 3-Oxooctanoyl-[acyl-carrier protein] + acyl carrier protein + Carbon dioxide  (cytosol)
   Genes: UIQ_RS07810 and UIQ_RS07805
   MetaNetX MNXR81386

102. 3-oxoacyl-[acyl-carrier-protein] reductase (n-C8:0), EC 1.1.1.100
   3-Oxooctanoyl-[acyl-carrier protein] + proton + Nicotinamide adenine dinucleotide phosphate - reduced ⇌ (R)-3-Hydroxyoctanoyl-[acyl-carrier protein] + Nicotinamide adenine dinucleotide phosphate  (cytosol)
   Genes: UIQ_RS09410
   MetaNetX MNXR68191

103. 3-hydroxyacyl-[acyl-carrier-protein] dehydratase (n-C8:0), EC 4.2.1.59
   (R)-3-Hydroxyoctanoyl-[acyl-carrier protein] → Water + trans-Oct-2-enoyl-[acyl-carrier protein]  (cytosol)
   MetaNetX MNXR68178

104. enoyl-[acyl-carrier-protein] reductase (NADH) (n-C8:0), EC 1.3.1.9
   proton + Nicotinamide adenine dinucleotide - reduced + trans-Oct-2-enoyl-[acyl-carrier protein] → Nicotinamide adenine dinucleotide + Octanoyl-ACP (n-C8:0ACP)  (cytosol)
   Genes: UIQ_RS07940
   MetaNetX MNXR68782

105. 3-oxoacyl-[acyl-carrier-protein] synthase (n-C10:0), EC 2.3.1.41
   proton + Malonyl-[acyl-carrier protein] + Octanoyl-ACP (n-C8:0ACP) → 3-Oxodecanoyl-[acyl-carrier protein] + acyl carrier protein + Carbon dioxide  (cytosol)
   Genes: UIQ_RS07810 and UIQ_RS07805
   MetaNetX MNXR81380

106. 3-oxoacyl-[acyl-carrier-protein] reductase (n-C10:0), EC 1.1.1.100
   3-Oxodecanoyl-[acyl-carrier protein] + proton + Nicotinamide adenine dinucleotide phosphate - reduced ⇌ (R)-3-Hydroxydecanoyl-[acyl-carrier protein] + Nicotinamide adenine dinucleotide phosphate  (cytosol)
   Genes: UIQ_RS09410
   MetaNetX MNXR68183

107. 3-hydroxyacyl-[acyl-carrier-protein] dehydratase (n-C10:0), EC 4.2.1.59
   (R)-3-Hydroxydecanoyl-[acyl-carrier protein] → Water + trans-Dec-2-enoyl-[acyl-carrier protein]  (cytosol)
   MetaNetX MNXR68167

108. enoyl-[acyl-carrier-protein] reductase (NADH) (n-C10:0), EC 1.3.1.9
   proton + Nicotinamide adenine dinucleotide - reduced + trans-Dec-2-enoyl-[acyl-carrier protein] → Decanoyl-ACP (n-C10:0ACP) + Nicotinamide adenine dinucleotide  (cytosol)
   Genes: UIQ_RS07940
   MetaNetX MNXR68768

109. 3-oxoacyl-[acyl-carrier-protein] synthase (n-C12:0), EC 2.3.1.41
   Decanoyl-ACP (n-C10:0ACP) + proton + Malonyl-[acyl-carrier protein] → 3-Oxododecanoyl-[acyl-carrier protein] + acyl carrier protein + Carbon dioxide  (cytosol)
   Genes: UIQ_RS07805 and UIQ_RS07810
   MetaNetX MNXR81381

110. 3-oxoacyl-[acyl-carrier-protein] reductase (n-C12:0), EC 1.1.1.100
   3-Oxododecanoyl-[acyl-carrier protein] + proton + Nicotinamide adenine dinucleotide phosphate - reduced ⇌ (R)-3-Hydroxydodecanoyl-[acyl-carrier protein] + Nicotinamide adenine dinucleotide phosphate  (cytosol)
   Genes: UIQ_RS09410
   MetaNetX MNXR68184

111. 3-hydroxyacyl-[acyl-carrier-protein] dehydratase (n-C12:0), EC 4.2.1.59
   (R)-3-Hydroxydodecanoyl-[acyl-carrier protein] → Water + trans-Dodec-2-enoyl-[acyl-carrier protein]  (cytosol)
   MetaNetX MNXR68168

112. enoyl-[acyl-carrier-protein] reductase (NADH) (n-C12:0), EC 1.3.1.9
   proton + Nicotinamide adenine dinucleotide - reduced + trans-Dodec-2-enoyl-[acyl-carrier protein] → Dodecanoyl-ACP (n-C12:0ACP) + Nicotinamide adenine dinucleotide  (cytosol)
   Genes: UIQ_RS07940
   MetaNetX MNXR68770

113. 3-oxoacyl-[acyl-carrier-protein] synthase (n-C14:0), EC 2.3.1.41
   Dodecanoyl-ACP (n-C12:0ACP) + proton + Malonyl-[acyl-carrier protein] → 3-Oxotetradecanoyl-[acyl-carrier protein] + acyl carrier protein + Carbon dioxide  (cytosol)
   Genes: UIQ_RS07810 and UIQ_RS07805
   MetaNetX MNXR81382

114. 3-oxoacyl-[acyl-carrier-protein] reductase (n-C14:0), EC 1.1.1.100
   3-Oxotetradecanoyl-[acyl-carrier protein] + proton + Nicotinamide adenine dinucleotide phosphate - reduced ⇌ (R)-3-Hydroxytetradecanoyl-[acyl-carrier protein] + Nicotinamide adenine dinucleotide phosphate  (cytosol)
   Genes: UIQ_RS09410
   MetaNetX MNXR68185

115. 3-hydroxyacyl-[acyl-carrier-protein] dehydratase (n-C14:0), EC 4.2.1.59
   (R)-3-Hydroxytetradecanoyl-[acyl-carrier protein] → Water + trans-Tetradec-2-enoyl-[acyl-carrier protein]  (cytosol)
   MetaNetX MNXR68170

116. enoyl-[acyl-carrier-protein] reductase (NADH) (n-C14:0), EC 1.3.1.9
   proton + Nicotinamide adenine dinucleotide - reduced + trans-Tetradec-2-enoyl-[acyl-carrier protein] → Myristoyl-ACP (n-C14:0ACP) + Nicotinamide adenine dinucleotide  (cytosol)
   Genes: UIQ_RS07940
   MetaNetX MNXR68773

117. 3-oxoacyl-[acyl-carrier-protein] synthase (n-C16:0), EC 2.3.1.41
   proton + Malonyl-[acyl-carrier protein] + Myristoyl-ACP (n-C14:0ACP) → 3-Oxohexadecanoyl-[acyl-carrier protein] + acyl carrier protein + Carbon dioxide  (cytosol)
   Genes: UIQ_RS07810 and UIQ_RS07805
   MetaNetX MNXR81383

118. 3-oxoacyl-[acyl-carrier-protein] reductase (n-C16:0), EC 1.1.1.100
   3-Oxohexadecanoyl-[acyl-carrier protein] + proton + Nicotinamide adenine dinucleotide phosphate - reduced ⇌ R-3-hydroxypalmitoyl-[acyl-carrier protein] + Nicotinamide adenine dinucleotide phosphate  (cytosol)
   Genes: UIQ_RS09410
   MetaNetX MNXR68186

119. 3-hydroxyacyl-[acyl-carrier-protein] dehydratase (n-C16:0), EC 4.2.1.59
   R-3-hydroxypalmitoyl-[acyl-carrier protein] → Water + trans-Hexadec-2-enoyl-[acyl-carrier protein]  (cytosol)
   MetaNetX MNXR68172

120. enoyl-[acyl-carrier-protein] reductase (NADH) (n-C16:0), EC 1.3.1.9
   proton + Nicotinamide adenine dinucleotide - reduced + trans-Hexadec-2-enoyl-[acyl-carrier protein] → Nicotinamide adenine dinucleotide + Palmitoyl-ACP (n-C16:0ACP)  (cytosol)
   Genes: UIQ_RS07940
   MetaNetX MNXR74372

121. 3-oxoacyl-[acyl-carrier-protein] synthase (n-C18:0), EC 2.3.1.41
   proton + Malonyl-[acyl-carrier protein] + Palmitoyl-ACP (n-C16:0ACP) → 3-Oxooctadecanoyl-[acyl-carrier protein] + acyl carrier protein + Carbon dioxide  (cytosol)
   Genes: UIQ_RS07810 and UIQ_RS07805
   MetaNetX MNXR79893

122. 3-oxoacyl-[acyl-carrier-protein] reductase (n-C18:0), EC 1.1.1.100
   3-Oxooctadecanoyl-[acyl-carrier protein] + proton + Nicotinamide adenine dinucleotide phosphate - reduced ⇌ (R)-3-Hydroxyoctadecanoyl-[acyl-carrier protein] + Nicotinamide adenine dinucleotide phosphate  (cytosol)
   Genes: UIQ_RS09410
   MetaNetX MNXR27735

123. 3-hydroxyacyl-[acyl-carrier-protein] dehydratase (n-C18:0), EC 4.2.1.59
   (R)-3-Hydroxyoctadecanoyl-[acyl-carrier protein] → Water + trans-octadec-2-enoyl-[acyl-carrier protein]  (cytosol)
   MetaNetX MNXR27736

124. enoyl-[acyl-carrier-protein] reductase (NADH) (n-C18:0), EC 1.3.1.9
   proton + Nicotinamide adenine dinucleotide - reduced + trans-octadec-2-enoyl-[acyl-carrier protein] → Nicotinamide adenine dinucleotide + Octadecanoyl-ACP (n-C18:0ACP)  (cytosol)
   Genes: UIQ_RS07940
   MetaNetX MNXR27738

Subsystem: Fatty acid synthesis